One subsystem of Lactobacillus acidophilus 30SC (Tjmoutinho/Lactobacillus), a genome-scale metabolic model of Lactobacillus acidophilus 30SC: 9 reactions and 9 genes.
The model file names no subsystems; reactions are grouped by the subsystem or pathway that their identifiers have in BiGG, VMH, KEGG or MetaCyc, so a group may be only a fragment of its pathway.

reaction | equation | compartment | EC | gene rule | PMID
sn-Glycero-3-phosphocholine glycerophosphohydrolase | H2O + Glycerophosphocholine -> H+ + Glycerol-3-phosphate + Choline | cytosol | 3.1.4.2, 3.1.4.46 | 891391_._3_._peg_._443 or 891391_._3_._peg_._508 or 891391_._3_._peg_._96 | -
sn-Glycerol-3-phosphate:NADP+ 2-oxidoreductase | NADP + Glycerol-3-phosphate <-> NADPH + H+ + Glycerone-phosphate | cytosol | 1.1.1.94 | 891391_._3_._peg_._670 or 891391_._3_._peg_._670 | -
sn-Glycerol-3-phosphate:NAD+ 2-oxidoreductase | NAD + Glycerol-3-phosphate <-> NADH + H+ + Glycerone-phosphate | cytosol | 1.1.1.8, 1.1.1.94 | 891391_._3_._peg_._670 or 891391_._3_._peg_._670 | -
Acyl-CoA:glycerone-phosphate O-acyltransferase | Glycerone-phosphate + Acyl-CoA <-> CoA + Acylglycerone phosphate | cytosol | 2.3.1.42 | 891391_._3_._peg_._1366 | -
sn-Glycero-3-phosphoethanolamine glycerophosphohydrolase | H2O + Glycerophosphoethanolamine <-> H+ + Glycerol-3-phosphate + Aminoethanol | cytosol | 3.1.4.2, 3.1.4.46 | 891391_._3_._peg_._443 or 891391_._3_._peg_._508 or 891391_._3_._peg_._96 | -
CTP:sn-glycerol-3-phosphate cytidylyltransferase | CTP + Glycerol-3-phosphate <-> PPi + CDPglycerol | cytosol | 2.7.7.39 | 891391_._3_._peg_._531 | -
ethanolamine ammonia-lyase (acetaldehyde-forming) | Aminoethanol <-> NH3 + Acetaldehyde | cytosol | 4.3.1.7 | 891391_._3_._peg_._2015 | -
ATP:choline phosphotransferase | ATP + Choline <-> ADP + H+ + Phosphocholine | cytosol | 2.7.1.32 | 891391_._3_._peg_._1229 | -
CTP:ethanolamine-phosphate cytidylyltransferase | CTP + Phosphoethanolamine <-> PPi + CDPethanolamine | cytosol | 2.7.7.14 | 891391_._3_._peg_._1631 | -

Genes: 891391_._3_._peg_._2015, 891391_._3_._peg_._670, 891391_._3_._peg_._443, 891391_._3_._peg_._508, 891391_._3_._peg_._96, 891391_._3_._peg_._1631, 891391_._3_._peg_._1229, 891391_._3_._peg_._1366, 891391_._3_._peg_._531

Subsystem: Glycerophospholipid metabolism